Cardiolipin Biosynthesis CL(10:0/14:1(9Z)/18:1(11Z)/18:1(9Z)) (PW004633)

Organism: Saccharomyces cerevisiae S288C
Source: YMDB

Reactions of these enzymes among the pathway's metabolites:
1. PA(10:0/14:1(9Z)) + Hydrogen Ion + Cytidine triphosphate => Pyrophosphate + CDP-DG(10:0/14:1(9Z)); enzyme: Phosphatidate cytidylyltransferase (CDS1), Phosphatidate cytidylyltransferase, mitochondrial (TAM41)
2. CDP-DG(10:0/14:1(9Z)) + Glycerol 3-phosphate => PGP(16:0/16:0) + Hydrogen Ion + Cytidine monophosphate; enzyme: CDP-diacylglycerol--glycerol-3-phosphate 3-phosphatidyltransferase (PGS1)
3. PGP(16:0/16:0) + water => phosphate + PG(16:0/16:0); enzyme: Phosphatidylglycerophosphatase GEP4, mitochondrial (GEP4)
4. PG(16:0/16:0) + CDP-DG(18:1(11Z)/18:1(9Z)) => Cytidine monophosphate + Hydrogen Ion + CL(10:0/14:1(9Z)/18:1(11Z)/18:1(9Z)); enzyme: Cardiolipin synthase (CRD1)
5. CL(10:0/14:1(9Z)/18:1(11Z)/18:1(9Z)) => 1-MLCL(0:0/16:0/16:0/16:0); enzyme: Cld1p (N1P9W4)
6. 2-MLCL(16:0/16:0/16:0/0:0) => CL(10:0/14:1(9Z)/18:1(11Z)/18:1(9Z)); enzyme: Taz1p (N1NWI7)

Proteins:
Probable 1-acyl-sn-glycerol-3-phosphate acyltransferase (SLC1, YDL052C, P33333); Glycerol-3-phosphate O-acyltransferase 1 (GPT1, YBL011W, P32784); Glycerol-3-phosphate O-acyltransferase 2 (GPT2, YKR067W, P36148); Lysophospholipid acyltransferase (ALE1, YOR175C, Q08548); CDP-diacylglycerol--glycerol-3-phosphate 3-phosphatidyltransferase (PGS1, YCL004W, P25578); Phosphatidate cytidylyltransferase (CDS1, YBR029C, P38221); Cardiolipin synthase (CRD1, YDL142C, Q07560); Lipase 5 (TGL5, YOR081C, Q12043); Lipase 4 (TGL4, YKR089C, P36165); Phosphatidylglycerophosphatase GEP4, mitochondrial (GEP4, YHR100C, P38812); Taz1p (N1NWI7); Cld1p (N1P9W4); Mitochondrial distribution and morphology protein 35 (MDM35, YKL053C-A, O60200); Mitochondrial distribution and morphology protein 10 (MDM10, YAL010C, P18409); Maintenance of mitochondrial morphology protein 1 (MMM1, YLL006W, P41800); Mitochondrial distribution and morphology protein 34 (MDM34, YGL219C, P53083); Phosphatidate cytidylyltransferase, mitochondrial (TAM41, YGR046W, P53230); Protein UPS1, mitochondrial (UPS1, YLR193C, Q05776); Lysophosphatidic acid:oleoyl-CoA acyltransferase 1 (LOA1, YPR139C, Q06508); Mitochondrial distribution and morphology protein 12 (MDM12, YOL009C, Q92328)

Metabolites:
Coenzyme A; Glycerol 3-phosphate; Pyrophosphate; LPA(16:0/0:0); Cytidine triphosphate; Palmityl-CoA; Dihydroxyacetone phosphate; Cytidine monophosphate; NADPH; NADP; hexadec-2-enoyl-CoA; palmitoyl-CoA; hydron; water; phosphate; PA(16:0/16:1(9Z)); CL(10:0/14:1(9Z)/18:1(11Z)/18:1(9Z)); 1-MLCL(0:0/16:0/16:0/16:0); 2-MLCL(16:0/16:0/16:0/0:0); CDP-DG(10:0/14:1(9Z)); CDP-DG(18:1(11Z)/18:1(9Z)); PA(10:0/14:1(9Z)); PGP(16:0/16:0); PG(16:0/16:0); Glycerone phosphate